One subsystem of Gut microbiome atlas model msp_0360, a genome-scale metabolic model of [Clostridium] asparagiforme == lavalense (metagenomic species pangenome msp_0360): 8 reactions.
The model file names no subsystems; reactions are grouped by the subsystem or pathway that their identifiers have in BiGG, VMH, KEGG or MetaCyc, so a group may be only a fragment of its pathway.

1. ATP:4-amino-5-hydroxymethyl-2-methylpyrimidine 5-phosphotransferase, EC 2.7.1.49
   ATP + Toxopyrimidine -> ADP + 4-Amino-5-phosphomethyl-2-methylpyrimidine  (cytosol)

2. ATP:4-amino-2-methyl-5-phosphomethylpyrimidine phosphotransferase, EC 2.7.4.7
   ATP + 4-Amino-5-phosphomethyl-2-methylpyrimidine <-> ADP + 4-Amino-2-methyl-5-diphosphomethylpyrimidine  (cytosol)

3. 2-Methyl-4-amino-5-hydroxymethylpyrimidine-diphosphate:4-methyl-5-, EC 2.5.1.3
   H+ + 4-Methyl-5--2-phosphoethyl-thiazole + 4-Amino-2-methyl-5-diphosphomethylpyrimidine <-> PPi + Thiamine phosphate  (cytosol)

4. thiamin phosphatase, extracellular, EC 3.1.3.-, 3.1.3.2
   H2O + Thiamine phosphate -> Phosphate + H+ + Thiamin  (cytosol)

5. ATP:thiamin pyrophosphotransferase, EC 2.7.6.2
   ATP + Thiamin -> AMP + TPP  (cytosol)

6. ATP:thiamin pyrophosphotransferase, EC 2.7.4.15, 2.7.6.2
   ATP + TPP <-> ADP + Thiamin triphosphate  (cytosol)

7. 1-Deoxy-D-xylulose-5-phosphate pyruvate-lyase (carboxylating), EC 2.2.1.7
   Pyruvate + H+ + Glyceraldehyde3-phosphate -> CO2 + 1-deoxy-D-xylulose5-phosphate  (cytosol)

8. L-cysteine:[ThiI] sulfurtransferase, EC 2.8.1.7
   L-Cysteine + C15811 <-> L-Alanine + C15812  (cytosol)

Subsystem: Thiamine metabolism